EMBL GEMs Clostridium innocuum 2959: Glycerophospholipid metabolism
Organism: Clostridium innocuum 2959
70 reactions and 8 genes.
The model file names no subsystems; reactions are grouped by the subsystem or pathway that their identifiers have in BiGG, VMH, KEGG or MetaCyc, so a group may be only a fragment of its pathway.

1. Acyl-(acyl carrier protein):phosphate acyltransferase (C12:0) (ACPPAT120)
   Dodecanoyl-ACP (n-C12:0ACP) + H+ + Phosphate => Acyl carrier protein + Dodecanoly-phosphate (n-C12:0)  (cytosol)

2. Acyl-phosphate:glycerol-3-phosphate acyltransferase (C12:0) (APG3PAT120)
   Dodecanoly-phosphate (n-C12:0) + Glycerol 3-phosphate => 1-dodecanoyl-sn-glycerol 3-phosphate + H+ + Phosphate  (cytosol)
   Genes: WP_002609193.1

3. 1-tetradecanoyl-sn-glycerol 3-phosphate O-acyltransferase (n-C12:0) (AGPAT120), EC 2.3.1.51
   1-dodecanoyl-sn-glycerol 3-phosphate + Dodecanoyl-ACP (n-C12:0ACP) => Acyl carrier protein + 1,2-didodecanoyl-sn-glycerol 3-phosphate  (cytosol)
   Genes: WP_002609702.1

4. CDP-diacylglycerol synthetase (n-C12:0) (DASYN120), EC 2.7.7.41
   CTP + H+ + 1,2-didodecanoyl-sn-glycerol 3-phosphate => CDP-1,2-didodecanoylglycerol + Diphosphate  (cytosol)
   Genes: WP_002607230.1 or WP_002608936.1

5. Phosphatidylserine syntase (n-C12:0) (PSSA120), EC 2.7.8.8
   CDP-1,2-didodecanoylglycerol + L-Serine => CMP + H+ + Phosphatidylserine (didodecanoyl, n-C12:0)  (cytosol)

6. Phosphatidylserine decarboxylase (n-C12:0) (PSD120), EC 4.1.1.65
   H+ + Phosphatidylserine (didodecanoyl, n-C12:0) => CO2 + Phosphatidylethanolamine (didodecanoyl, n-C12:0)  (cytosol)

7. Acyl-(acyl carrier protein):phosphate acyltransferase (C14:0) (ACPPAT140)
   H+ + Myristoyl-ACP (n-C14:0ACP) + Phosphate => Acyl carrier protein + Tetradecanoyl-phosphate (n-C14:0)  (cytosol)

8. Acyl-phosphate:glycerol-3-phosphate acyltransferase (C14:0) (APG3PAT140)
   Glycerol 3-phosphate + Tetradecanoyl-phosphate (n-C14:0) => 1-tetradecanoyl-sn-glycerol 3-phosphate + H+ + Phosphate  (cytosol)
   Genes: WP_002609193.1

9. 1-tetradecanoyl-sn-glycerol 3-phosphate O-acyltransferase (n-C14:0) (AGPAT140), EC 2.3.1.51
   1-tetradecanoyl-sn-glycerol 3-phosphate + Myristoyl-ACP (n-C14:0ACP) => Acyl carrier protein + 1,2-ditetradecanoyl-sn-glycerol 3-phosphate  (cytosol)
   Genes: WP_002609702.1

10. CDP-diacylglycerol synthetase (n-C14:0) (DASYN140), EC 2.7.7.41
   CTP + H+ + 1,2-ditetradecanoyl-sn-glycerol 3-phosphate => CDP-1,2-ditetradecanoylglycerol + Diphosphate  (cytosol)
   Genes: WP_002607230.1 or WP_002608936.1

11. Phosphatidylglycerol synthase (n-C14:0) (PGSA140)
   CDP-1,2-ditetradecanoylglycerol + Glycerol 3-phosphate => CMP + H+ + Phosphatidylglycerophosphate (ditetradecanoyl, n-C14:0)  (cytosol)
   Genes: WP_002611105.1

12. Phosphatidylglycerol phosphate phosphatase (n-C14:0) (PGPP140)
   H2O + Phosphatidylglycerophosphate (ditetradecanoyl, n-C14:0) => Phosphatidylglycerol (ditetradecanoyl, n-C14:0) + Phosphate  (cytosol)

13. Acyl-(acyl carrier protein):phosphate acyltransferase (C16:0) (ACPPAT160)
   H+ + Palmitoyl-ACP (n-C16:0ACP) + Phosphate => Acyl carrier protein + Hexadecanoyl-phosphate (n-C16:0)  (cytosol)

14. Acyl-phosphate:glycerol-3-phosphate acyltransferase (C16:0) (APG3PAT160)
   Glycerol 3-phosphate + Hexadecanoyl-phosphate (n-C16:0) => 1-hexadecanoyl-sn-glycerol 3-phosphate + H+ + Phosphate  (cytosol)
   Genes: WP_002609193.1

15. 1-hexadecanoyl-sn-glycerol 3-phosphate O-acyltransferase (n-C16:0) (AGPAT160), EC 2.3.1.51
   1-hexadecanoyl-sn-glycerol 3-phosphate + Palmitoyl-ACP (n-C16:0ACP) => Acyl carrier protein + 1,2-dihexadecanoyl-sn-glycerol 3-phosphate  (cytosol)
   Genes: WP_002609702.1

16. CDP-diacylglycerol synthetase (n-C16:0) (DASYN160), EC 2.7.7.41
   CTP + H+ + 1,2-dihexadecanoyl-sn-glycerol 3-phosphate => CDP-1,2-dihexadecanoylglycerol + Diphosphate  (cytosol)
   Genes: WP_002607230.1 or WP_002608936.1

17. CDPPT160
   CDP-1,2-dihexadecanoylglycerol + Myo-Inositol => CMP + H+ + Phosphatidyl 1D myo inositol  (cytosol)

18. Phosphatidylglycerol synthase (n-C16:0) (PGSA160), EC 2.7.8.5
   CDP-1,2-dihexadecanoylglycerol + Glycerol 3-phosphate => CMP + H+ + Phosphatidylglycerophosphate (dihexadecanoyl, n-C16:0)  (cytosol)
   Genes: WP_002611105.1

19. Phosphatidylglycerol phosphate phosphatase (n-C16:0) (PGPP160), EC 3.1.3.27
   H2O + Phosphatidylglycerophosphate (dihexadecanoyl, n-C16:0) => Phosphatidylglycerol (dihexadecanoyl, n-C16:0) + Phosphate  (cytosol)

20. Acyl-(acyl carrier protein):phosphate acyltransferase (C16:1) (ACPPAT161)
   H+ + Cis-hexadec-9-enoyl-[acyl-carrier protein] (n-C16:1) + Phosphate => Acyl carrier protein + Hexadecanoyl-phosphate (n-C16:1)  (cytosol)

21. Acyl-phosphate:glycerol-3-phosphate acyltransferase (C16:1) (APG3PAT161)
   Glycerol 3-phosphate + Hexadecanoyl-phosphate (n-C16:1) => 1-hexadec-9-enoyl-sn-glycerol 3-phosphate + H+ + Phosphate  (cytosol)
   Genes: WP_002609193.1

22. 1-hexadec-7-enoyl-sn-glycerol 3-phosphate O-acyltransferase (n-C16:1) (AGPAT161), EC 2.3.1.51
   1-hexadec-9-enoyl-sn-glycerol 3-phosphate + Cis-hexadec-9-enoyl-[acyl-carrier protein] (n-C16:1) => Acyl carrier protein + 1,2-dihexadec-9-enoyl-sn-glycerol 3-phosphate  (cytosol)
   Genes: WP_002609702.1

23. CDP-diacylglycerol synthetase (n-C16:1) (DASYN161), EC 2.7.7.41
   CTP + H+ + 1,2-dihexadec-9-enoyl-sn-glycerol 3-phosphate => CDP-1,2-dihexadec-9-enoylglycerol + Diphosphate  (cytosol)
   Genes: WP_002607230.1 or WP_002608936.1

24. Phosphatidylglycerol synthase (n-C16:1) (PGSA161), EC 2.7.8.5
   CDP-1,2-dihexadec-9-enoylglycerol + Glycerol 3-phosphate => CMP + H+ + Phosphatidylglycerophosphate (dihexadec-9-enoyl, n-C16:1)  (cytosol)
   Genes: WP_002611105.1

25. Phosphatidylglycerol phosphate phosphatase (n-C16:1) (PGPP161), EC 3.1.3.27
   H2O + Phosphatidylglycerophosphate (dihexadec-9-enoyl, n-C16:1) => Phosphatidylglycerol (dihexadec-9-enoyl, n-C16:1) + Phosphate  (cytosol)

26. Acyl-(acyl carrier protein):phosphate acyltransferase (C18:0) (ACPPAT180)
   H+ + Octadecanoyl-ACP (n-C18:0ACP) + Phosphate => Acyl carrier protein + Octadecanoyl-phosphate (n-C18:0)  (cytosol)

27. Acyl-phosphate:glycerol-3-phosphate acyltransferase (C18:0) (APG3PAT180)
   Glycerol 3-phosphate + Octadecanoyl-phosphate (n-C18:0) => 1-octadecanoyl-sn-glycerol 3-phosphate + H+ + Phosphate  (cytosol)
   Genes: WP_002609193.1

28. 1-octadecanoyl-sn-glycerol 3-phosphate O-acyltransferase (n-C18:0) (AGPAT180), EC 2.3.1.51
   1-octadecanoyl-sn-glycerol 3-phosphate + Octadecanoyl-ACP (n-C18:0ACP) => Acyl carrier protein + 1,2-dioctadecanoyl-sn-glycerol 3-phosphate  (cytosol)
   Genes: WP_002609702.1

29. CDP-diacylglycerol synthetase (n-C18:0) (DASYN180), EC 2.7.7.41
   CTP + H+ + 1,2-dioctadecanoyl-sn-glycerol 3-phosphate => CDP-1,2-dioctadecanoylglycerol + Diphosphate  (cytosol)
   Genes: WP_002607230.1 or WP_002608936.1

30. Phosphatidylserine syntase (n-C18:0) (PSSA180), EC 2.7.8.8
   CDP-1,2-dioctadecanoylglycerol + L-Serine => CMP + H+ + Phosphatidylserine (dioctadecanoyl, n-C18:0)  (cytosol)

31. Phosphatidylserine decarboxylase (n-C18:0) (PSD180), EC 4.1.1.65
   H+ + Phosphatidylserine (dioctadecanoyl, n-C18:0) => CO2 + Phosphatidylethanolamine (dioctadecanoyl, n-C18:0)  (cytosol)

32. Acyl-(acyl carrier protein):phosphate acyltransferase (C18:1) (ACPPAT181)
   H+ + Cis-octadec-11-enoyl-[acyl-carrier protein] (n-C18:1) + Phosphate => Acyl carrier protein + Octadecanoyl-phosphate (n-C18:1)  (cytosol)

33. Acyl-phosphate:glycerol-3-phosphate acyltransferase (C18:1) (APG3PAT181)
   Glycerol 3-phosphate + Octadecanoyl-phosphate (n-C18:1) => 1-octadec-11-enoyl-sn-glycerol 3-phosphate + H+ + Phosphate  (cytosol)
   Genes: WP_002609193.1

34. 1-octadec-7-enoyl-sn-glycerol 3-phosphate O-acyltransferase (n-C18:1) (AGPAT181), EC 2.3.1.51
   1-octadec-11-enoyl-sn-glycerol 3-phosphate + Cis-octadec-11-enoyl-[acyl-carrier protein] (n-C18:1) => Acyl carrier protein + 1,2-dioctadec-11-enoyl-sn-glycerol 3-phosphate  (cytosol)
   Genes: WP_002609702.1

35. CDP-diacylglycerol synthetase (n-C18:1) (DASYN181), EC 2.7.7.41
   CTP + H+ + 1,2-dioctadec-11-enoyl-sn-glycerol 3-phosphate => CDP-1,2-dioctadec-11-enoylglycerol + Diphosphate  (cytosol)
   Genes: WP_002607230.1 or WP_002608936.1

36. Phosphatidylserine syntase (n-C18:1) (PSSA181), EC 2.7.8.8
   CDP-1,2-dioctadec-11-enoylglycerol + L-Serine => CMP + H+ + Phosphatidylserine (dioctadec-11-enoyl, n-C18:1)  (cytosol)

37. Phosphatidylserine decarboxylase (n-C18:1) (PSD181), EC 4.1.1.65
   H+ + Phosphatidylserine (dioctadec-11-enoyl, n-C18:1) => CO2 + Phosphatidylethanolamine (dioctadec-11-enoyl, n-C18:1)  (cytosol)

38. Diacylglycerol kinase (n-C14:0) (DAGK140)
   1,2-Diacyl-sn-glycerol (ditetradecanoyl, n-C14:0) + ATP => ADP + H+ + 1,2-ditetradecanoyl-sn-glycerol 3-phosphate  (cytosol)
   Genes: WP_038274515.1

39. Diacylglycerol kinase (n-C16:0) (DAGK160), EC 2.7.1.107
   1,2-Diacyl-sn-glycerol (dihexadecanoyl, n-C16:0) + ATP => ADP + H+ + 1,2-dihexadecanoyl-sn-glycerol 3-phosphate  (cytosol)
   Genes: WP_038274515.1

40. Diacylglycerol kinase (n-C16:1) (DAGK161)
   1,2-Diacyl-sn-glycerol (dihexadec-9-enoyl, n-C16:1) + ATP => ADP + H+ + 1,2-dihexadec-9-enoyl-sn-glycerol 3-phosphate  (cytosol)
   Genes: WP_038274515.1

41. Lysophospholipase L2 (2-acylglycerophosphotidate, n-C14:0) (LPLIPAL2A140), EC 3.1.1.5
   2-tetradecanoyl-sn-glycerol 3-phosphate + H2O => Glycerol 3-phosphate + 2 H+ + Tetradecanoate (n-C14:0)  (cytosol)

42. Glycerol-3-phosphate dehydrogenase (NAD) (G3PD1), EC 1.1.1.94
   Glycerol 3-phosphate + NAD+ <=> Dihydroxyacetone phosphate + H+ + NADH  (cytosol)
   Genes: WP_002607179.1 or WP_002609061.1

43. 2-acyl-glycerophospho-ethanolamine acyltransferase (n-C14:0) (2AGPEAT140)
   2-Acyl-sn-glycero-3-phosphoethanolamine (n-C14:0) + ATP + Tetradecanoate (n-C14:0) => AMP + Phosphatidylethanolamine (ditetradecanoyl, n-C14:0) + Diphosphate  (cytosol)

44. 2-acyl-glycerophospho-glycerol acyltransferase (n-C14:0) (2AGPGAT140)
   2-Acyl-sn-glycero-3-phosphoglycerol (n-C14:0) + ATP + Tetradecanoate (n-C14:0) => AMP + Phosphatidylglycerol (ditetradecanoyl, n-C14:0) + Diphosphate  (cytosol)

45. Lysophospholipase L2 (2-acylglycerophosphotidate, n-C16:0) (LPLIPAL2A160), EC 3.1.1.5
   2-hexadecanoyl-sn-glycerol 3-phosphate + H2O => Glycerol 3-phosphate + 2 H+ + Hexadecanoate (n-C16:0)  (cytosol)

46. 2-acyl-glycerophospho-ethanolamine acyltransferase (n-C16:0) (2AGPEAT160), EC 2.3.1.40
   2-Acyl-sn-glycero-3-phosphoethanolamine (n-C16:0) + ATP + Hexadecanoate (n-C16:0) => AMP + Phosphatidylethanolamine (dihexadecanoyl, n-C16:0) + Diphosphate  (cytosol)

47. 2-acyl-glycerophospho-glycerol acyltransferase (n-C16:0) (2AGPGAT160)
   2-Acyl-sn-glycero-3-phosphoglycerol (n-C16:0) + ATP + Hexadecanoate (n-C16:0) => AMP + Phosphatidylglycerol (dihexadecanoyl, n-C16:0) + Diphosphate  (cytosol)

48. Phosphatidate phosphatase (periplasmic, n-C16:1) (PAPA161pp)
   H2O + 1,2-dihexadec-9-enoyl-sn-glycerol 3-phosphate => 1,2-Diacyl-sn-glycerol (dihexadec-9-enoyl, n-C16:1) + Phosphate  (periplasm)

49. Phosphatidylglycerol phosphate phosphatase (periplasm, n-C14:0) (PGPP140pp)
   H2O + Phosphatidylglycerophosphate (ditetradecanoyl, n-C14:0) => Phosphatidylglycerol (ditetradecanoyl, n-C14:0) + Phosphate  (periplasm)

50. Cardiolipin synthase (periplasmic, n-C14:0) (CLPNS140pp)
   2 Phosphatidylglycerol (ditetradecanoyl, n-C14:0) <=> Cardiolipin (tetratetradecanoyl, n-C14:0) + Glycerol  (periplasm)

51. Cardiolipin hydrolase (periplasm, n-C14:0) (CLPNH140pp)
   Cardiolipin (tetratetradecanoyl, n-C14:0) + H2O => H+ + 1,2-ditetradecanoyl-sn-glycerol 3-phosphate + Phosphatidylglycerol (ditetradecanoyl, n-C14:0)  (periplasm)

52. Phosphatidate phosphatase (periplasmic, n-C14:0) (PAPA140pp)
   H2O + 1,2-ditetradecanoyl-sn-glycerol 3-phosphate => 1,2-Diacyl-sn-glycerol (ditetradecanoyl, n-C14:0) + Phosphate  (periplasm)

53. Phospholipase A1 (phosphatidate, n-C14:0) (periplasm) (PLIPA1A140pp), EC 3.1.1.32
   H2O + 1,2-ditetradecanoyl-sn-glycerol 3-phosphate => 2-tetradecanoyl-sn-glycerol 3-phosphate + Tetradecanoate (n-C14:0)  (periplasm)

54. Phospholipase A1 (phosphatidylglycerol, n-C14:0) (periplasm) (PLIPA1G140pp)
   H2O + Phosphatidylglycerol (ditetradecanoyl, n-C14:0) => 2-Acyl-sn-glycero-3-phosphoglycerol (n-C14:0) + H+ + Tetradecanoate (n-C14:0)  (periplasm)

55. Cardiolipin synthase (periplasmic, n-C16:0) (CLPNS160pp)
   2 Phosphatidylglycerol (dihexadecanoyl, n-C16:0) <=> Cardiolipin (tetrahexadecanoyl, n-C16:0) + Glycerol  (periplasm)

56. Cardiolipin hydrolase (periplasm, n-C16:0) (CLPNH160pp)
   Cardiolipin (tetrahexadecanoyl, n-C16:0) + H2O => H+ + 1,2-dihexadecanoyl-sn-glycerol 3-phosphate + Phosphatidylglycerol (dihexadecanoyl, n-C16:0)  (periplasm)

57. Phosphatidate phosphatase (periplasmic, n-C16:0) (PAPA160pp), EC 3.1.3.4
   H2O + 1,2-dihexadecanoyl-sn-glycerol 3-phosphate => 1,2-Diacyl-sn-glycerol (dihexadecanoyl, n-C16:0) + Phosphate  (periplasm)

58. Phospholipase A1 (phosphatidate, n-C16:0) (periplasm) (PLIPA1A160pp), EC 3.1.1.32
   H2O + 1,2-dihexadecanoyl-sn-glycerol 3-phosphate => 2-hexadecanoyl-sn-glycerol 3-phosphate + Hexadecanoate (n-C16:0)  (periplasm)

59. Phospholipase A1 (phosphatidylglycerol, n-C16:0) (periplasm) (PLIPA1G160pp)
   H2O + Phosphatidylglycerol (dihexadecanoyl, n-C16:0) => 2-Acyl-sn-glycero-3-phosphoglycerol (n-C16:0) + H+ + Hexadecanoate (n-C16:0)  (periplasm)

60. Phosphatidylglycerol phosphate phosphatase (periplasm, n-C16:0) (PGPP160pp), EC 3.1.3.27
   H2O + Phosphatidylglycerophosphate (dihexadecanoyl, n-C16:0) => Phosphatidylglycerol (dihexadecanoyl, n-C16:0) + Phosphate  (periplasm)

61. Phospholipase A1 (phosphatidylethanolamine, n-C14:0) (periplasm) (PLIPA1E140pp)
   H2O + Phosphatidylethanolamine (ditetradecanoyl, n-C14:0) => 2-Acyl-sn-glycero-3-phosphoethanolamine (n-C14:0) + H+ + Tetradecanoate (n-C14:0)  (periplasm)

62. Phospholipase A1 (phosphatidylethanolamine, n-C16:0) (periplasm) (PLIPA1E160pp), EC 3.1.1.32
   H2O + Phosphatidylethanolamine (dihexadecanoyl, n-C16:0) => 2-Acyl-sn-glycero-3-phosphoethanolamine (n-C16:0) + H+ + Hexadecanoate (n-C16:0)  (periplasm)

63. Phospholipase A2 (phosphatidylethanolamine, n-C12:0) (periplasm) (PLIPA2E120pp)
   H2O + Phosphatidylethanolamine (didodecanoyl, n-C12:0) => 1-Acyl-sn-glycero-3-phosphoethanolamine (n-C12:0) + Dodecanoate (n-C12:0) + H+  (periplasm)

64. Lysophospholipase L1 (2-acylglycerophosphoethanolamine, n-C12:0) (periplasm) (LPLIPAL1E120pp)
   1-Acyl-sn-glycero-3-phosphoethanolamine (n-C12:0) + H2O => Dodecanoate (n-C12:0) + Sn-Glycero-3-phosphoethanolamine + H+  (periplasm)

65. Phospholipase A2 (phosphatidylethanolamine, n-C18:0) (periplasm) (PLIPA2E180pp)
   H2O + Phosphatidylethanolamine (dioctadecanoyl, n-C18:0) => 1-Acyl-sn-glycero-3-phosphoethanolamine (n-C18:0) + H+ + Octadecanoate (n-C18:0)  (periplasm)

66. Lysophospholipase L1 (2-acylglycerophosphoethanolamine, n-C18:0) (periplasm) (LPLIPAL1E180pp)
   1-Acyl-sn-glycero-3-phosphoethanolamine (n-C18:0) + H2O => Sn-Glycero-3-phosphoethanolamine + H+ + Octadecanoate (n-C18:0)  (periplasm)

67. Phospholipase A2 (phosphatidylethanolamine, n-C18:1) (periplasm) (PLIPA2E181pp)
   H2O + Phosphatidylethanolamine (dioctadec-11-enoyl, n-C18:1) => 1-Acyl-sn-glycero-3-phosphoethanolamine (n-C18:1) + H+ + Octadecenoate (n-C18:1)  (periplasm)

68. Lysophospholipase L1 (2-acylglycerophosphoethanolamine, n-C18:1) (periplasm) (LPLIPAL1E181pp)
   1-Acyl-sn-glycero-3-phosphoethanolamine (n-C18:1) + H2O => Sn-Glycero-3-phosphoethanolamine + H+ + Octadecenoate (n-C18:1)  (periplasm)

69. Phospholipase A2 (phosphatidylglycerol, n-C16:1) (periplasm) (PLIPA2G161pp)
   H2O + Phosphatidylglycerol (dihexadec-9-enoyl, n-C16:1) => 1-Acyl-sn-glycero-3-phosphoglycerol (n-C16:1) + H+ + Hexadecenoate (n-C16:1)  (periplasm)

70. Lysophospholipase L1 (2-acylglycerophosphoglycerol, n-C16:1) (periplasm) (LPLIPAL1G161pp)
   1-Acyl-sn-glycero-3-phosphoglycerol (n-C16:1) + H2O => Glycerophosphoglycerol + H+ + Hexadecenoate (n-C16:1)  (periplasm)

Genes: WP_002609702.1, WP_002609193.1, WP_038274515.1, WP_002607230.1, WP_002608936.1, WP_002607179.1, WP_002609061.1, WP_002611105.1